Organism: Saccharomyces cerevisiae
Category: Metabolite Pathway / Metabolic

Steps
1. Hydrogen Ion + Glycerone phosphate + NADPH => NADP + Glycerol 3-phosphate
2. (2E)-Hexadecenoyl-CoA + Glycerol 3-phosphate => Coenzyme A + 1-palmitoylglycerol 3-phosphate; catalysed by Glycerol-3-phosphate O-acyltransferase (GPT2, SCT1)
3. Palmityl-CoA + 1-palmitoylglycerol 3-phosphate => Coenzyme A + PA(14:0/14:1(9Z)); catalysed by oleoyl-CoA: lysophosphatidate acyltransferase (LOA1, ALE1, TGL4, SLC1, TGL5)
4. Transport: PA(14:0/14:1(9Z)) [Mitochondrial Outer Membrane] => PA(14:0/14:1(9Z)) [Inner Membrane]; transporter: Ups1/Mdm35p heterodimer (UPS1, MDM35)
5. Transport: PA(14:0/14:1(9Z)) [Endoplasmic Reticulum] => PA(14:0/14:1(9Z)) [Mitochondrial Outer Membrane]; transporter: ERMES COMPLEX (MMM1, MDM12, MDM10, MDM34)
6. PA(14:0/14:1(9Z)) + Cytidine triphosphate + Hydrogen Ion => CDP-DG(14:0/14:1(9Z)) + Pyrophosphate; catalysed by Phosphatidate cytidylyltransferase (CDS1, TAM41); EC 2.7.7.41
7. CDP-DG(14:0/14:1(9Z)) + Glycerol 3-phosphate => Cytidine monophosphate + PGP(16:0/16:0) + Hydrogen Ion; catalysed by CDP-diacylglycerol--glycerol-3-phosphate 3-phosphatidyltransferase (PGS1); EC 2.7.8.5
8. Water + PGP(16:0/16:0) => PG(16:0/16:0) + Phosphate; catalysed by Phosphatidylglycerophosphatase GEP4, mitochondrial (GEP4); EC 3.1.3.27
9. PG(16:0/16:0) + CDP-DG(16:0/18:0) => Cytidine monophosphate + CL(14:0/14:1(9Z)/16:0/18:0) + Hydrogen Ion; catalysed by Cardiolipin synthase (CMP-forming) (CRD1); EC 2.7.8.41
10. CL(14:0/14:1(9Z)/16:0/18:0) => CL(14:0/14:1(9Z)/16:0/18:0) (the change is not specified)
11. CL(14:0/14:1(9Z)/16:0/18:0) => 1-MLCL(0:0/14:0/14:1(9Z)/16:0); catalysed by lipase Cldp1 (CENPK1137D_3078)
12. 1-MLCL(0:0/14:0/14:1(9Z)/16:0) => 2-MLCL(14:0/14:1(9Z)/16:0/0:0)
13. 2-MLCL(14:0/14:1(9Z)/16:0/0:0) => 2-MLCL(14:0/14:1(9Z)/16:0/0:0) (the change is not specified)
14. 2-MLCL(14:0/14:1(9Z)/16:0/0:0) => CL(14:0/14:1(9Z)/16:0/18:0); catalysed by transacylase Taz1p (CENPK1137D_1833)

Proteins
Glycerol-3-phosphate O-acyltransferase 2 (GPT2, P36148); Glycerol-3-phosphate O-acyltransferase 1 (SCT1, P32784); acyl-CoA:lyso-phospholipid acyltransferase (ALE1, Q08548); Probable 1-acyl-sn-glycerol-3-phosphate acyltransferase (SLC1, P33333); Lipase 4 (TGL4, P36165); Lysophosphatidic acid:oleoyl-CoA acyltransferase 1 (LOA1, Q06508); Lipase 5 (TGL5, Q12043); CDP-diacylglycerol--glycerol-3-phosphate 3-phosphatidyltransferase (PGS1, P25578); Phosphatidate cytidylyltransferase, mitochondrial (TAM41, P53230); Phosphatidylglycerophosphatase GEP4, mitochondrial (GEP4, P38812); Protein UPS1, mitochondrial (UPS1, Q05776); Mitochondrial distribution and morphology protein 34 (MDM34, P53083); Phosphatidate cytidylyltransferase (CDS1, P38221); Mitochondrial distribution and morphology protein 35 (MDM35, O60200); Maintenance of mitochondrial morphology protein 1 (MMM1, P41800); Mitochondrial distribution and morphology protein 10 (MDM10, P18409); Mitochondrial distribution and morphology protein 12 (MDM12, Q92328); Cardiolipin synthase (CMP-forming) (CRD1, Q07560); lipase Cldp1 (CENPK1137D_3078, N1P9W4); transacylase Taz1p (CENPK1137D_1833, N1NWI7)

Metabolites
(2E)-Hexadecenoyl-CoA; 1-MLCL(0:0/14:0/14:1(9Z)/16:0); 1-palmitoylglycerol 3-phosphate; 2-MLCL(14:0/14:1(9Z)/16:0/0:0); CDP-DG(14:0/14:1(9Z)); CDP-DG(16:0/18:0); CL(14:0/14:1(9Z)/16:0/18:0); Coenzyme A; Cytidine monophosphate; Cytidine triphosphate; Glycerol 3-phosphate; Glycerone phosphate; Hydrogen Ion; NADP; NADPH; PA(14:0/14:1(9Z)); PG(16:0/16:0); PGP(16:0/16:0); Palmityl-CoA; Phosphate; Pyrophosphate; Water

Description
The biosynthesis of cardiolipin (CL) begins in the endoplasmic reticulum. Glycerone phosphate interacts with an NADPH resulting in the release of NADP and glycerol 3-phosphate. Glycerol 3-phosphate reacts with glycerol-3-phosphate O-acyltransferase resulting in the release of 1-acyl-sn-glycerol 3-phosphate (lysophosphatidic acid or LysoPA). The resulting compound reacts with an acyl-CoA via lysophosphatidate acyltransferase, resulting in the release of a phosphatidic acid (PA or 1,2-diacyl-sn-glycerol 3-phosphate). Phosphatidic acid is transported to the mitochondrial outer membrane. Once in, it gets transported into the mitochondrial inner membrane. The phosphatidic acid reacts with cytidine triphosphate through a phosphatidate cytidyltransferase resulting in the release of a CDP-diacylglycerol (CDP-DG). The resulting compound reacts with a glycerol 3-phosphate through a CDP-diacylglycerol-glycerol-3-phosphate 3-phosphatidyltransferase resulting in the release of cytidine monophosphate and phosphatidylglycerophosphate (PGP). PGP reacts with phosphatidylglycerophosphatase GEP4 resulting in the release of phosphatidylglycerol (PG). PG reacts with a CDP-DG through a cardiolipin synthase resulting in the release of CL and cytidine monophosphate. Cardiolipin remodelling begins with the removal of an acyl chain to form 1-monolysocardiolipin (1-MLCL) via the lipase Cld1p. This is followed by the enzyme Taz1p transferring an acyl chain from a phospholipid (e.g. phosphatidylcholine) to reform cardiolipin.

References
PMID 8196651, PMID 7961476, PMID 15210723, PMID 7476212, PMID 8789261, PMID 9169874, PMID 11544256, PMID 8196765, PMID 24374639, PMID 7608137, PMID 1332308, PMID 8972579, PMID 8203164

Pathway: Cardiolipin Biosynthesis CL(14:0/14:1(9Z)/16:0/18:0) (SMP0007681, PW008539)